xanthophyllcycle, antheraxanthinandviolaxanthinbiosynthesis in an organism or community that the file does not name
Subsystem of PlantCoreMetabolism v2.0.0 (sshameer/DielLeafModeling), a genome-scale metabolic model of an organism or community that the file does not name. It holds 4 reactions.

1. RXN-7978:NIL, EC 1.14.13.90
   CPD1F-130 + 2 Reduced_ferredoxins + OXYGEN-MOLECULE + 2 H+ => H2O + 2 Oxidized_ferredoxins + CPD1F-131  (plastid)

2. RXN-7979:NIL, EC 1.14.13.90
   CPD1F-131 + 2 Reduced_ferredoxins + OXYGEN-MOLECULE + 2 H+ => CPD1F-133 + H2O + 2 Oxidized_ferredoxins  (plastid)

3. RXN-7984:NIL, EC 1.10.99.3
   CPD1F-133 + L-Ascorbate => CPD1F-131 + H2O + L-DEHYDRO-ASCORBATE  (plastid)

4. RXN-7985:NIL, EC 1.10.99.3
   CPD1F-131 + L-Ascorbate => CPD1F-130 + H2O + L-DEHYDRO-ASCORBATE  (plastid)